# Metabolic pathways - Fragaria vesca (woodland strawberry) (part 10 of 12)
KEGG pathway fve01100
Organism: Fragaria vesca (woodland strawberry) (Eukaryotes > Plants > Eudicots > Rose family)
Derived from the reference map by orthology, which does not show that the pathway is active here.

Further reactions
NAD+ <=> Nicotinamide. NAD+ + Histone N6-acetyl-L-lysine + H2O <=> Nicotinamide + Histone-L-lysine + O-Acetyl-ADP-ribose + H+ (R10633, EC 2.3.1.286). Catalysed by NAD-dependent protein deacetylase/lipoamidase sirtuin 4: 101306754; NAD-dependent protein deacetylase sirtuin 6: 101302617.
NAD+ <=> Nicotinamide. NAD+ + Protein N6-acetyl-L-lysine + H2O <=> Nicotinamide + Protein lysine + O-Acetyl-ADP-ribose + H+ (R10634, EC 2.3.1.286). Catalysed by NAD-dependent protein deacetylase/lipoamidase sirtuin 4: 101306754; NAD-dependent protein deacetylase sirtuin 6: 101302617.
dGDP <=> dGTP. dGTP + Pyruvate <=> dGDP + Phosphoenolpyruvate (R01858, EC 2.7.1.40). Catalysed by pyruvate kinase: 101291338, 101300952, 101300962, 101300965, 101303798, 101307487, 101310390, 101310779, 101311878.
dGDP <=> dGMP. ATP + dGMP <=> ADP + dGDP (R02090, EC 2.7.4.8). Catalysed by guanylate kinase: 101296255, 101315426.
dCDP <=> dCMP. ATP + dCMP <=> ADP + dCDP (R01665, EC 2.7.4.14). Catalysed by UMP-CMP kinase: 101302371.
dCDP <=> dCMP. dCDP + H2O <=> dCMP + Orthophosphate (R01667, EC 3.6.1.12). Catalysed by dCTP diphosphatase: 101295813, 101296657, 101299723.
Links Enzyme N6-(lipoyl)lysine + 4-Methyl-2-oxopentanoate and [Dihydrolipoyllysine-residue (2-methylpropanoyl)transferase] S-(3-methylbutanoyl)dihydrolipoyllysine. 4-Methyl-2-oxopentanoate + Enzyme N6-(lipoyl)lysine <=> [Dihydrolipoyllysine-residue (2-methylpropanoyl)transferase] S-(3-methylbutanoyl)dihydrolipoyllysine + CO2 (R01702, EC 1.2.4.4). Catalysed by 2-oxoisovalerate dehydrogenase E1 component subunit alpha: 101315378; 2-oxoisovalerate dehydrogenase E1 component subunit beta: 101311948.
(22S)-22-Hydroxycampest-4-en-3-one <=> Campest-4-en-3-one. Campest-4-en-3-one + Oxygen + [Reduced NADPH---hemoprotein reductase] <=> (22S)-22-Hydroxycampest-4-en-3-one + [Oxidized NADPH---hemoprotein reductase] + H2O (R07452, EC 1.14.14.178). Catalysed by steroid 22S-hydroxylase: 101304220; steroid 22S-hydroxylase: 101296274, 101308903.
22alpha-Hydroxy-5alpha-campestan-3-one <=> 5alpha-Campestan-3-one. 5alpha-Campestan-3-one + Oxygen + [Reduced NADPH---hemoprotein reductase] <=> 22alpha-Hydroxy-5alpha-campestan-3-one + [Oxidized NADPH---hemoprotein reductase] + H2O (R07453, EC 1.14.14.178). Catalysed by steroid 22S-hydroxylase: 101304220; steroid 22S-hydroxylase: 101296274, 101308903.
5alpha-Campestan-3-one <=> Campest-4-en-3-one. Campest-4-en-3-one + NADPH + H+ <=> 5alpha-Campestan-3-one + NADP+ (R07429, EC 1.3.1.22). Catalysed by steroid 5-alpha-reductase: 101295242.
6-Deoxoteasterone <=> 6-Deoxocathasterone. 6-Deoxocathasterone + Oxygen <=> 6-Deoxoteasterone + H2O (R07448, EC 1.14.-.-). Catalysed by 3-epi-6-deoxocathasterone 23-monooxygenase: 101302700; 3-epi-6-deoxocathasterone 23-monooxygenase: 101297721.
3-Dehydro-6-deoxoteasterone <=> 6-Deoxoteasterone. 6-Deoxoteasterone + [Reduced NADPH---hemoprotein reductase] + Oxygen <=> 3-Dehydro-6-deoxoteasterone + [Oxidized NADPH---hemoprotein reductase] + 2 H2O (R12965, EC 1.14.19.79). Catalysed by 3beta,22alpha-dihydroxysteroid 3-dehydrogenase: 101301332.
1,4-beta-D-Mannan <=> D-Mannose. 1,4-beta-D-Mannan + (n-1) H2O <=> n D-Mannose (R01332, EC 3.2.1.78). Catalysed by mannan endo-1,4-beta-mannosidase: 101293164, 101294968, 101301795, 101312651, 101314292.
GDP-mannose <=> GDP-L-gulose (R07672, EC 5.1.3.18). Catalysed by GDP-D-mannose 3', 5'-epimerase: 101304010.
GDP-L-gulose <=> GDP-L-galactose (R07673, EC 5.1.3.-). Catalysed by GDP-D-mannose 3', 5'-epimerase: 101304010.
Ascorbate <=> Dehydroascorbate. Oxygen + 2 Ascorbate <=> 2 Dehydroascorbate + 2 H2O (R00068, EC 1.10.3.3). Catalysed by L-ascorbate oxidase: 101298449, 101300995, 101306047.
Ascorbate <=> Monodehydroascorbate. NAD+ + 2 Ascorbate <=> NADH + 2 Monodehydroascorbate + H+ (R00095, EC 1.6.5.4). Catalysed by monodehydroascorbate reductase (NADH): 101291334, 101298048, 101300833.
Ascorbate <=> Dehydroascorbate. Ascorbate + Hydrogen peroxide <=> Dehydroascorbate + 2 H2O (R00644, EC 1.11.1.11). Catalysed by L-ascorbate peroxidase: 101294792, 101295782, 101296044, 101298335, 101306607, 101311062, 101312209.
Ascorbate <=> Dehydroascorbate. Dehydroascorbate + 2 Glutathione <=> Glutathione disulfide + Ascorbate (R01108, EC 1.8.5.1). Catalysed by glutathione dehydrogenase/transferase: 101303648, 101305509, 101312105, 105353026.
Ascorbate <=> Monodehydroascorbate. 2 Ascorbate + Hydrogen peroxide <=> 2 Monodehydroascorbate + 2 H2O (R09540, EC 1.11.1.11). Catalysed by L-ascorbate peroxidase: 101294792, 101295782, 101296044, 101298335, 101306607, 101311062, 101312209.
Formate <=> CO2. Formate + NAD+ <=> H+ + CO2 + NADH (R00519, EC 1.17.1.9). Catalysed by formate dehydrogenase: 101292916.
Oxalate <=> Oxalyl-CoA. ATP + Oxalate + CoA <=> AMP + Diphosphate + Oxalyl-CoA (R01558, EC 6.2.1.8). Catalysed by oxalate---CoA ligase: 101314179.
4-Guanidinobutanamide <=> 4-Guanidinobutanoate. 4-Guanidinobutanamide + H2O <=> 4-Guanidinobutanoate + Ammonia (R03180, EC 3.5.1.4). Catalysed by amidase: 101299781, 101302724, 101306479.
Indole <=> L-Tryptophan. L-Serine + Indole <=> L-Tryptophan + H2O (R00674, EC 4.2.1.20). Catalysed by tryptophan synthase alpha chain: 101298079, 101299877, 101300159; tryptophan synthase beta chain: 101300988; tryptophan synthase beta chain: 101298443.
Pyridoxal phosphate <=> Pyridoxamine phosphate. Pyridoxamine phosphate + H2O + Oxygen <=> Pyridoxal phosphate + Ammonia + Hydrogen peroxide (R00277, EC 1.4.3.5). Catalysed by pyridoxamine 5'-phosphate oxidase: 101306166.
Pyridoxamine phosphate <=> Pyridoxamine. ATP + Pyridoxamine <=> ADP + Pyridoxamine phosphate (R02493, EC 2.7.1.35). Catalysed by pyridoxine kinase: 101304704.
Pyridoxamine phosphate <=> Pyridoxamine. Pyridoxamine + Orthophosphate <=> Pyridoxamine phosphate + H2O (R02494, EC 3.1.3.74). Catalysed by pyridoxal phosphate phosphatase PHOSPHO2: 101300336, 101305906, 101313834.
D-Gluconic acid <=> 6-Phospho-D-gluconate. ATP + D-Gluconic acid <=> ADP + 6-Phospho-D-gluconate (R01737, EC 2.7.1.12). Catalysed by gluconokinase: 105353312.
O-Phospho-L-serine <=> L-Cysteine. O-Phospho-L-serine + Hydrogen sulfide <=> L-Cysteine + Orthophosphate (R07274, EC 2.5.1.47). Catalysed by cysteine synthase: 101290963, 101291252, 101291539, 101291839, 101295011, 101304383, 101314147.
N-Formyl-4-amino-5-aminomethyl-2-methylpyrimidine <=> 4-Amino-5-aminomethyl-2-methylpyrimidine. N-Formyl-4-amino-5-aminomethyl-2-methylpyrimidine + H2O <=> 4-Amino-5-aminomethyl-2-methylpyrimidine + Formate (R11313, EC 3.5.1.-). Catalysed by formylaminopyrimidine deformylase / aminopyrimidine aminohydrolase: 101310589.
4-Amino-5-aminomethyl-2-methylpyrimidine <=> 4-Amino-5-hydroxymethyl-2-methylpyrimidine. 4-Amino-5-aminomethyl-2-methylpyrimidine + H2O <=> 4-Amino-5-hydroxymethyl-2-methylpyrimidine + Ammonia (R09993, EC 3.5.99.-). Catalysed by formylaminopyrimidine deformylase / aminopyrimidine aminohydrolase: 101310589; thiamine phosphate phosphatase / amino-HMP aminohydrolase: 101297743, 101303867.
Androstenedione <=> 5alpha-Androstane-3,17-dione. 5alpha-Androstane-3,17-dione + NADP+ <=> Androstenedione + NADPH + H+ (R10242, EC 1.3.1.22). Catalysed by 3-oxo-5-alpha-steroid 4-dehydrogenase 3 / polyprenol reductase: 101307862, 101308431.
Estrone <=> Estradiol-17beta. Estradiol-17beta + NAD+ <=> Estrone + NADH + H+ (R02352, EC 1.1.1.62). Catalysed by 17beta-estradiol 17-dehydrogenase / very-long-chain 3-oxoacyl-CoA reductase: 101311243, 101311536, 101311823, 101312312, 101312600, 101313181, 105349445.
Estriol <=> 16alpha-Hydroxyestrone. Estriol + NAD+ <=> 16alpha-Hydroxyestrone + NADH + H+ (R04681, EC 1.1.1.62). Catalysed by 17beta-estradiol 17-dehydrogenase / very-long-chain 3-oxoacyl-CoA reductase: 101311243, 101311536, 101311823, 101312312, 101312600, 101313181, 105349445.
Estriol <=> 16alpha-Hydroxyestrone. Estriol + NADP+ <=> 16alpha-Hydroxyestrone + NADPH + H+ (R04682, EC 1.1.1.62). Catalysed by 17beta-estradiol 17-dehydrogenase / very-long-chain 3-oxoacyl-CoA reductase: 101311243, 101311536, 101311823, 101312312, 101312600, 101313181, 105349445.
Estrone <=> Estradiol-17beta. Estradiol-17beta + NADP+ <=> Estrone + NADPH + H+ (R02353, EC 1.1.1.62). Catalysed by 17beta-estradiol 17-dehydrogenase / very-long-chain 3-oxoacyl-CoA reductase: 101311243, 101311536, 101311823, 101312312, 101312600, 101313181, 105349445.
Thymidine <=> dTMP. ATP + Thymidine <=> ADP + dTMP (R01567, EC 2.7.1.21). Catalysed by thymidine kinase: 101313295, 101315316.
dTMP <=> dTDP. dTDP + H2O <=> dTMP + Orthophosphate (R02092, EC 3.6.1.5). Catalysed by apyrase: 101304566; apyrase: 101293262.
dTDP <=> dTTP. dTTP + H2O <=> dTDP + Orthophosphate (R02095, EC 3.6.1.5). Catalysed by apyrase: 101304566; apyrase: 101293262.
dTTP <=> dTMP. dTTP + H2O <=> dTMP + Diphosphate (R11323, EC 3.6.1.9). Catalysed by ectonucleotide pyrophosphatase/phosphodiesterase family member 1/3: 101293423.
Thymidine <=> dTMP. dTMP + H2O <=> Thymidine + Orthophosphate (R01569, EC 3.1.3.5, 3.1.3.89). Catalysed by 5'/3'-nucleotidase: 101304623, 101307302, 101310534; 5'-deoxynucleotidase: 101293363, 101293585, 105351760.
8-Amino-7-oxononanoate <=> 7,8-Diaminononanoate. Spermidine + 8-Amino-7-oxononanoate <=> N-(3-Aminopropyl)-4-aminobutanal + 7,8-Diaminononanoate (R13517, EC 2.6.1.127). Catalysed by bifunctional dethiobiotin synthetase / spermidine---8-amino-7-oxononanoate transaminase: 101311473.
7,8-Diaminononanoate <=> 8-Amino-7-(carboxyamino)nonanoate. 7,8-Diaminononanoate + CO2 <=> 8-Amino-7-(carboxyamino)nonanoate (R12933, EC 6.3.3.3). Catalysed by bifunctional dethiobiotin synthetase / spermidine---8-amino-7-oxononanoate transaminase: 101311473.
Biotin <=> Biotinyl-5'-AMP. ATP + Biotin <=> Diphosphate + Biotinyl-5'-AMP (R01074, EC 6.3.4.10, 6.3.4.11, 6.3.4.15, 6.3.4.9). Catalysed by biotin---protein ligase: 101294231.
Biotinyl-5'-AMP <=> Holo-[carboxylase]. Biotinyl-5'-AMP + Apo-[carboxylase] <=> AMP + Holo-[carboxylase] (R05145, EC 6.3.4.10, 6.3.4.11, 6.3.4.15, 6.3.4.9). Catalysed by biotin---protein ligase: 101294231.
Allantoate <=> (S)-Ureidoglycine. Allantoate + H2O <=> (S)-Ureidoglycine + Ammonia + CO2 (R02423, EC 3.5.3.9). Catalysed by allantoate deiminase: 101299647.
(S)-Ureidoglycine <=> (S)-Ureidoglycolate. (S)-Ureidoglycine + H2O <=> (S)-Ureidoglycolate + Ammonia (R05554, EC 3.5.3.26). Catalysed by (S)-ureidoglycine aminohydrolase: 101309352.
(S)-Ureidoglycolate <=> Ammonia + Glyoxylate. (S)-Ureidoglycolate + H2O <=> Glyoxylate + 2 Ammonia + CO2 (R00469, EC 3.5.1.116). Catalysed by ureidoglycolate amidohydrolase: 101301243.
Urea <=> HCO3-. Urea + 2 H2O <=> HCO3- + 2 Ammonia (R13420, EC 3.5.1.5). Catalysed by urease: 101301460.
HCO3- <=> CO2. HCO3- + H+ <=> CO2 + H2O (R10092, EC 4.2.1.1). Catalysed by carbonic anhydrase: 101292197, 101293882, 101294939, 101295839, 101299391, 101302713, 101307485, 101309786; carbonic anhydrase: 101292138, 101292151, 101293035, 101302186, 101304892, 101309642, 101314255, 105352521, 105352751.
ADP-glucose <=> D-Glucose 1-phosphate. ADP-glucose + H2O <=> AMP + D-Glucose 1-phosphate (R00951, EC 3.6.1.21). Catalysed by ADP-sugar diphosphatase: 101291056.
Starch <=> Dextrin. Starch <=> Dextrin + Maltose (R02112, EC 3.2.1.1, 3.2.1.2). Catalysed by alpha-amylase: 101294133, 101294444, 101298534, 101314271; beta-amylase: 101293932, 101301236, 101301523, 101301974, 101308476, 101309359, 101312918, 101314099.
Maltodextrin <=> Maltose. Maltodextrin + H2O <=> Maltose (R11262, EC 3.2.1.1, 3.2.1.2). Catalysed by alpha-amylase: 101294133, 101294444, 101298534, 101314271; beta-amylase: 101293932, 101301236, 101301523, 101301974, 101308476, 101309359, 101312918, 101314099.
Maltose <=> D-Glucose. Maltose + H2O <=> 2 D-Glucose (R00028, EC 3.2.1.20). Catalysed by alpha-glucosidase: 101292103, 101315412.
Maltose <=> D-Glucose. Amylose + n D-Glucose <=> n Maltose (R05196, EC 2.4.1.25). Catalysed by 4-alpha-glucanotransferase: 101305814, 101309943.
6-Pyruvoyltetrahydropterin <=> 6-Lactoyl-5,6,7,8-tetrahydropterin. 6-Lactoyl-5,6,7,8-tetrahydropterin + NADP+ <=> 6-Pyruvoyltetrahydropterin + NADPH + H+ (R04285, EC 1.1.1.184). Catalysed by carbonyl reductase 1: 101295293, 101306684, 105351700.
7,8-Dihydrobiopterin <=> Sepiapterin. 7,8-Dihydrobiopterin + NADP+ <=> Sepiapterin + NADPH + H+ (R02975, EC 1.1.1.184). Catalysed by carbonyl reductase 1: 101295293, 101306684, 105351700.
4a-Hydroxytetrahydrobiopterin <=> Dihydrobiopterin. 4a-Hydroxytetrahydrobiopterin <=> Dihydrobiopterin + H2O (R04734, EC 4.2.1.96). Catalysed by 4a-hydroxytetrahydrobiopterin dehydratase: 101302052, 101312487.
O-Acetyl-L-serine <=> S-Sulfo-L-cysteine. O-Acetyl-L-serine + Thiosulfate <=> S-Sulfo-L-cysteine + Acetate (R03132, EC 2.5.1.144). Catalysed by S-sulfo-L-cysteine synthase (O-acetyl-L-serine-dependent): 101311409.
Naringenin <=> Naringenin 7-O-beta-D-glucoside. Naringenin 7-O-beta-D-glucoside + H2O <=> Naringenin + beta-D-Glucose (R13081, EC 3.2.1.21). Catalysed by beta-glucosidase: 101296718, 101299659, 101301952, 101305668, 101305763, 101311178, 101311312, 101313585; beta-glucosidase: 101312349, 101312635, 101312701.
Tyramine <=> 4-Hydroxyphenylacetaldehyde. Tyramine + H2O + Oxygen <=> 4-Hydroxyphenylacetaldehyde + Ammonia + Hydrogen peroxide (R02382, EC 1.4.3.21). Catalysed by primary-amine oxidase: 101298123, 101298418, 101303958, 101305686, 101307595, 101308463, 101309643, 101311140.
Very-long-chain acyl-CoA <=> Very-long-chain trans-2,3-dehydroacyl-CoA. Very-long-chain acyl-CoA + NADP+ <=> Very-long-chain trans-2,3-dehydroacyl-CoA + NADPH + H+ (R10828, EC 1.3.1.93). Catalysed by very-long-chain enoyl-CoA reductase: 101313554.
1,3-Diaminopropane <=> 3-Aminopropanal. 1,3-Diaminopropane + Oxygen + H2O <=> 3-Aminopropanal + Ammonia + Hydrogen peroxide (R03139, EC 1.4.3.21). Catalysed by primary-amine oxidase: 101298123, 101298418, 101303958, 101305686, 101307595, 101308463, 101309643, 101311140.
(S)-4-Hydroxymandelonitrile <=> Dhurrin. Dhurrin + H2O <=> (S)-4-Hydroxymandelonitrile + beta-D-Glucose (R10035, EC 3.2.1.21). Catalysed by beta-glucosidase: 101290740, 101290754, 101291030, 101292823, 101296690, 101297272, 101300134, 101300431, 101300711, 101303713, 101306214, 101307288, 101307573, 101308031, 101310768, 101315216; beta-glucosidase: 101296718, 101299659, 101301952, 101305668, 101305763, 101311178, 101311312, 101313585; beta-glucosidase: 101312349, 101312635, 101312701.
Sphinganine <=> Sphinganine 1-phosphate. ATP + Sphinganine <=> ADP + Sphinganine 1-phosphate (R02976, EC 2.7.1.91). Catalysed by sphingosine kinase: 101311446.
Sphinganine 1-phosphate <=> Ethanolamine phosphate. Sphinganine 1-phosphate <=> Ethanolamine phosphate + Hexadecanal (R02464, EC 4.1.2.27). Catalysed by sphinganine-1-phosphate aldolase: 101291202.
Sphinganine <=> Dihydroceramide. Dihydroceramide + H2O <=> Fatty acid + Sphinganine (R06518, EC 3.5.1.23). Catalysed by dihydroceramidase: 101311161; neutral ceramidase: 101301364, 101311549.
Dihydroceramide <=> Phytoceramide. Dihydroceramide + 2 Ferrocytochrome b5 + Oxygen + 2 H+ <=> Phytoceramide + 2 Ferricytochrome b5 + H2O (R06526, EC 1.14.18.5). Catalysed by sphinganine C4-monooxygenase: 101301836, 101306226, 101310321.
Sphinganine <=> Phytosphingosine. Sphinganine + 2 Ferrocytochrome b5 + Oxygen + 2 H+ <=> Phytosphingosine + 2 Ferricytochrome b5 + H2O (R06525, EC 1.14.18.5). Catalysed by sphinganine C4-monooxygenase: 101301836, 101306226, 101310321.
Phytosphingosine <=> Phytoceramide. Phytoceramide + H2O <=> Fatty acid + Phytosphingosine (R06528, EC 3.5.1.23). Catalysed by neutral ceramidase: 101301364, 101311549.
N-Acylsphingosine <=> Ceramide 1-phosphate. ATP + N-Acylsphingosine <=> ADP + Ceramide 1-phosphate (R01495, EC 2.7.1.138). Catalysed by ceramide kinase: 101302509.
N-Acylsphingosine <=> Sphingosine. Acyl-CoA + Sphingosine <=> CoA + N-Acylsphingosine (R01496, EC 2.3.1.291). Catalysed by ceramide synthase: 101294739.
N-Acylsphingosine <=> Glucosylceramide. Glucosylceramide + H2O <=> D-Glucose + N-Acylsphingosine (R01498, EC 3.2.1.45). Catalysed by non-lysosomal glucosylceramidase: 101301209, 101313885.
S-(Hydroxymethyl)glutathione <=> S-Formylglutathione. S-(Hydroxymethyl)glutathione + NAD+ <=> S-Formylglutathione + NADH + H+ (R06983, EC 1.1.1.284). Catalysed by S-(hydroxymethyl)glutathione dehydrogenase / alcohol dehydrogenase: 101296540, 101297401, 101299735, 101300020, 101306577, 101315284.
S-Formylglutathione <=> Formate. S-Formylglutathione + H2O <=> Formate + Glutathione (R00527, EC 3.1.2.12). Catalysed by S-formylglutathione hydrolase: 101306250.
(GlcNAc)2 (Man)5 (Asn)1 <=> (GlcNAc)3 (Man)5 (Asn)1. UDP-N-acetyl-D-glucosamine + G00012 <=> UDP + G00013 (R05983, EC 2.4.1.101). Catalysed by alpha-1,3-mannosyl-glycoprotein beta-1,2-N-acetylglucosaminyltransferase: 101302314.
D-Galacturonate <=> 1-Phospho-alpha-D-galacturonate. ATP + D-Galacturonate <=> ADP + 1-Phospho-alpha-D-galacturonate (R01980, EC 2.7.1.44). Catalysed by galacturonokinase: 101309156.
Molybdoenzyme molybdenum cofactor <=> Thio-molybdenum cofactor. Molybdoenzyme molybdenum cofactor + L-Cysteine + Reduced acceptor + H+ <=> Thio-molybdenum cofactor + L-Alanine + H2O + Acceptor (R11583, EC 2.8.1.9). Catalysed by molybdenum cofactor sulfurtransferase: 101310007.
Dopamine <=> 3,4-Dihydroxyphenylacetaldehyde. Dopamine + H2O + Oxygen <=> 3,4-Dihydroxyphenylacetaldehyde + Ammonia + Hydrogen peroxide (R04300, EC 1.4.3.21). Catalysed by primary-amine oxidase: 101298123, 101298418, 101303958, 101305686, 101307595, 101308463, 101309643, 101311140.
gamma-L-Glutamyl-L-cysteine <=> 5-Oxoproline + L-Cysteine (R02743, EC 4.3.2.9). Catalysed by gamma-glutamylcyclotransferase, plant: 101301837, 101304934, 105350857.
5-Oxoproline <=> L-Glutamate. ATP + 5-Oxoproline + 2 H2O <=> ADP + Orthophosphate + L-Glutamate (R00251, EC 3.5.2.9). Catalysed by 5-oxoprolinase (ATP-hydrolysing): 101295946.
Propanoate <=> Propanoyl-CoA. ATP + Propanoate + CoA <=> AMP + Diphosphate + Propanoyl-CoA (R00925, EC 6.2.1.1). Catalysed by acetyl-CoA synthetase: 101307610.
D-Tagatose 6-phosphate <=> D-Tagatose 1,6-bisphosphate. D-Tagatose 6-phosphate + ATP <=> D-Tagatose 1,6-bisphosphate + ADP (R03236, EC 2.7.1.11). Catalysed by 6-phosphofructokinase 1: 101293744, 101296609, 101299783, 101301920, 101303154, 101306411.
D-Tagatose 6-phosphate <=> D-Tagatose 1,6-bisphosphate. CTP + D-Tagatose 6-phosphate <=> CDP + D-Tagatose 1,6-bisphosphate (R03237, EC 2.7.1.11). Catalysed by 6-phosphofructokinase 1: 101293744, 101296609, 101299783, 101301920, 101303154, 101306411.
D-Tagatose 6-phosphate <=> D-Tagatose 1,6-bisphosphate. UTP + D-Tagatose 6-phosphate <=> UDP + D-Tagatose 1,6-bisphosphate (R03238, EC 2.7.1.11). Catalysed by 6-phosphofructokinase 1: 101293744, 101296609, 101299783, 101301920, 101303154, 101306411.
D-Tagatose 6-phosphate <=> D-Tagatose 1,6-bisphosphate. ITP + D-Tagatose 6-phosphate <=> IDP + D-Tagatose 1,6-bisphosphate (R03239, EC 2.7.1.11). Catalysed by 6-phosphofructokinase 1: 101293744, 101296609, 101299783, 101301920, 101303154, 101306411.
D-myo-Inositol 1,4,5-trisphosphate <=> 1D-myo-Inositol 1,4-bisphosphate. D-myo-Inositol 1,4,5-trisphosphate + H2O <=> 1D-myo-Inositol 1,4-bisphosphate + Orthophosphate (R03394, EC 3.1.3.56). Catalysed by type I inositol polyphosphate 5-phosphatase IP5P1/2: 101293593.
1D-myo-Inositol 1,4-bisphosphate <=> myo-Inositol 4-phosphate. 1D-myo-Inositol 1,4-bisphosphate + H2O <=> myo-Inositol 4-phosphate + Orthophosphate (R03393, EC 3.1.3.57). Catalysed by 3'(2'), 5'-bisphosphate nucleotidase / inositol polyphosphate 1-phosphatase: 101292053.
myo-Inositol 4-phosphate <=> myo-Inositol. myo-Inositol 4-phosphate + H2O <=> myo-Inositol + Orthophosphate (R01186, EC 3.1.3.25). Catalysed by myo-inositol-1(or 4)-monophosphatase: 101311079; inositol-phosphate phosphatase / L-galactose 1-phosphate phosphatase: 101293560; inositol-phosphate phosphatase / L-galactose 1-phosphate phosphatase / histidinol-phosphatase: 101290997.
D-myo-Inositol 1,4,5-trisphosphate <=> 1D-myo-Inositol 1,3,4,5-tetrakisphosphate. 1D-myo-Inositol 1,3,4,5-tetrakisphosphate + H2O <=> D-myo-Inositol 1,4,5-trisphosphate + Orthophosphate (R03434, EC 3.1.3.62). Catalysed by multiple inositol-polyphosphate phosphatase / 2,3-bisphosphoglycerate 3-phosphatase: 101314222.
1D-myo-Inositol 1,3,4,5-tetrakisphosphate <=> 1D-myo-Inositol 1,3,4-trisphosphate. ATP + 1D-myo-Inositol 1,3,4-trisphosphate <=> ADP + 1D-myo-Inositol 1,3,4,5-tetrakisphosphate (R03428, EC 2.7.1.159). Catalysed by inositol-1,3,4-trisphosphate 5/6-kinase / inositol-tetrakisphosphate 1-kinase: 101292561, 101308465, 101309301, 101312158; inositol-1,3,4-trisphosphate 5/6-kinase: 101304317.
D-myo-Inositol 1,4,5-trisphosphate <=> 1D-myo-Inositol 1,4,5,6-tetrakisphosphate. ATP + D-myo-Inositol 1,4,5-trisphosphate <=> ADP + 1D-myo-Inositol 1,4,5,6-tetrakisphosphate (R05800, EC 2.7.1.151). Catalysed by inositol-polyphosphate multikinase: 101314526.
1D-myo-Inositol 1,4,5,6-tetrakisphosphate <=> 1D-myo-Inositol 1,3,4,5,6-pentakisphosphate. ATP + 1D-myo-Inositol 1,4,5,6-tetrakisphosphate <=> ADP + 1D-myo-Inositol 1,3,4,5,6-pentakisphosphate (R05801, EC 2.7.1.151). Catalysed by inositol-polyphosphate multikinase: 101314526.
1D-myo-Inositol 3-phosphate <=> myo-Inositol. ATP + myo-Inositol <=> ADP + 1D-myo-Inositol 3-phosphate (R07279, EC 2.7.1.64). Catalysed by 1D-myo-inositol 3-kinase: 101295117.
Agmatine <=> N-Carbamoylputrescine. Agmatine + H2O <=> N-Carbamoylputrescine + Ammonia (R01416, EC 3.5.3.12). Catalysed by agmatine deiminase: 101301007.
N-Carbamoylputrescine <=> Putrescine. N-Carbamoylputrescine + H2O <=> Putrescine + CO2 + Ammonia (R01152, EC 3.5.1.53). Catalysed by N-carbamoylputrescine amidase: 101305335.
4-Aminobutyraldehyde <=> 4-Aminobutanoate. 4-Aminobutyraldehyde + NADP+ + H2O <=> 4-Aminobutanoate + NADPH + H+ (R01986, EC 1.2.1.3). Catalysed by aldehyde dehydrogenase (NAD+): 101298221, 101309287, 101310892, 101311183, 101311533, 101313059; aldehyde dehydrogenase family 7 member A1: 101298824.
4-Aminobutyraldehyde <=> 4-Aminobutanoate. 4-Aminobutyraldehyde + NAD+ + H2O <=> 4-Aminobutanoate + NADH + H+ (R02549, EC 1.2.1.3). Catalysed by aldehyde dehydrogenase (NAD+): 101298221, 101309287, 101310892, 101311183, 101311533, 101313059; aldehyde dehydrogenase family 7 member A1: 101298824.
N-Methylputrescine <=> 1-Methylpyrrolinium. N-Methylputrescine + Oxygen + H+ <=> 1-Methylpyrrolinium + Hydrogen peroxide + Ammonia (R04027, EC 1.4.3.21). Catalysed by primary-amine oxidase: 101298123, 101298418, 101303958, 101305686, 101307595, 101308463, 101309643, 101311140.
Spermidine <=> 1,3-Diaminopropane + 4-Aminobutyraldehyde. Spermidine + Oxygen + H2O <=> 1,3-Diaminopropane + 4-Aminobutyraldehyde + Hydrogen peroxide (R01914, EC 1.5.3.14). Catalysed by polyamine oxidase: 101293925.
Spermidine <=> Putrescine. Spermidine + Oxygen + H2O <=> Putrescine + 3-Aminopropanal + Hydrogen peroxide (R09077, EC 1.5.3.17). Catalysed by polyamine oxidase: 101293234, 101293991.
3,4-Dihydroxymandelaldehyde <=> 3,4-Dihydroxyphenylethyleneglycol. 3,4-Dihydroxyphenylethyleneglycol + NAD+ <=> 3,4-Dihydroxymandelaldehyde + NADH + H+ (R04880, EC 1.1.1.1). Catalysed by alcohol dehydrogenase: 101300873, 101301159, 101308286; S-(hydroxymethyl)glutathione dehydrogenase / alcohol dehydrogenase: 101296540, 101297401, 101299735, 101300020, 101306577, 101315284; alcohol dehydrogenase class-P: 101311060, 101311341.
L-Glutamate 5-semialdehyde <=> L-Glutamate. L-Glutamate 5-semialdehyde + NAD+ + H2O <=> L-Glutamate + NADH + H+ (R00245, EC 1.2.1.88). Catalysed by 1-pyrroline-5-carboxylate dehydrogenase: 101314374.
3'-Phosphoadenylyl sulfate <=> Adenylyl sulfate. 3'-Phosphoadenylyl sulfate + H2O <=> Adenylyl sulfate + Orthophosphate (R00508, EC 3.1.3.7). Catalysed by 3'(2'), 5'-bisphosphate nucleotidase: 101291212, 101298775, 101299277; 3'(2'), 5'-bisphosphate nucleotidase / inositol polyphosphate 1-phosphatase: 101292053.
alpha-D-Galactose 1-phosphate <=> UDP-alpha-D-galactose. UTP + alpha-D-Galactose 1-phosphate <=> Diphosphate + UDP-alpha-D-galactose (R00502, EC 2.7.7.64). Catalysed by UDP-sugar pyrophosphorylase: 101297604.
UDP-L-arabinose <=> UDP-L-arabinofuranose (R09009, EC 5.4.99.30). Catalysed by reversibly glycosylated polypeptide / UDP-arabinopyranose mutase: 101295043, 101306629, 101306933, 101314198.
Arabinan <=> L-Arabinose. Arabinan + H2O <=> Arabinan + L-Arabinose (R01762, EC 3.2.1.55). Catalysed by alpha-L-arabinofuranosidase: 101304981.
UDP-D-galacturonate <=> Pectin. n UDP-D-galacturonate <=> n UDP + Pectin (R05191, EC 2.4.1.43). Catalysed by alpha-1,4-galacturonosyltransferase: 101295471, 101303438, 101304868, 101305979, 101307568, 101309274, 101310365, 101310959, 101314013.
Lactose <=> alpha-D-Glucose + D-Galactose. Lactose + H2O <=> alpha-D-Glucose + D-Galactose (R01678, EC 3.2.1.23). Catalysed by beta-galactosidase: 101298174; beta-galactosidase: 101299375.
UDP-alpha-D-galactose <=> alpha-D-Galactosyl-(1->3)-1D-myo-inositol. UDP-alpha-D-galactose + myo-Inositol <=> UDP + alpha-D-Galactosyl-(1->3)-1D-myo-inositol (R01192, EC 2.4.1.123). Catalysed by inositol 3-alpha-galactosyltransferase: 101294210, 101294740, 101305769, 101306059, 101306715, 101310197.
alpha-D-Galactosyl-(1->3)-1D-myo-inositol <=> Raffinose. alpha-D-Galactosyl-(1->3)-1D-myo-inositol + Sucrose <=> myo-Inositol + Raffinose (R02411, EC 2.4.1.82). Catalysed by raffinose synthase: 101297814, 101299216, 101303922, 101310347, 101311860.
Raffinose <=> Sucrose. Raffinose + H2O <=> D-Galactose + Sucrose (R01103, EC 3.2.1.22). Catalysed by alpha-galactosidase: 101296053, 101301008, 101301724, 101303508.
Raffinose <=> Melibiose. Raffinose + H2O <=> Melibiose + D-Fructose (R02410, EC 3.2.1.26). Catalysed by beta-fructofuranosidase: 101301803, 101302788, 101304277, 101307779, 101311110, 101315234.
Melibiose <=> D-Glucose. Melibiose + H2O <=> D-Galactose + D-Glucose (R01101, EC 3.2.1.22). Catalysed by alpha-galactosidase: 101296053, 101301008, 101301724, 101303508.
Raffinose <=> Stachyose. alpha-D-Galactosyl-(1->3)-1D-myo-inositol + Raffinose <=> myo-Inositol + Stachyose (R03418, EC 2.4.1.67). Catalysed by stachyose synthetase: 101300190, 101307049.
Stachyose <=> D-Gal alpha 1->6D-Gal alpha 1->6D-Glucose. Stachyose + H2O <=> D-Gal alpha 1->6D-Gal alpha 1->6D-Glucose + D-Fructose (R03635, EC 3.2.1.26). Catalysed by beta-fructofuranosidase: 101301803, 101302788, 101304277, 101307779, 101311110, 101315234.
D-Gal alpha 1->6D-Gal alpha 1->6D-Glucose <=> D-Galactose. D-Gal alpha 1->6D-Gal alpha 1->6D-Glucose + H2O <=> D-Galactose + Melibiose (R05549, EC 3.2.1.22). Catalysed by alpha-galactosidase: 101296053, 101301008, 101301724, 101303508.
Raffinose <=> Stachyose. Stachyose + H2O <=> Raffinose + D-Galactose (R03634, EC 3.2.1.22). Catalysed by alpha-galactosidase: 101296053, 101301008, 101301724, 101303508.
1-Alkyl-2-acylglycerol <=> 1-Alkyl-2-acylglycerophosphoethanolamine. CDP-ethanolamine + 1-Alkyl-2-acylglycerol <=> CMP + 1-Alkyl-2-acylglycerophosphoethanolamine (R06364, EC 2.7.8.1). Catalysed by ethanolaminephosphotransferase: 101315330.
sn-Glycerol 3-phosphate <=> Glycerol. sn-Glycerol 3-phosphate + H2O <=> Glycerol + Orthophosphate (R00841, EC 3.1.3.21). Catalysed by (DL)-glycerol-3-phosphatase: 101300043.
sn-Glycerol 3-phosphate <=> Glycerone phosphate. sn-Glycerol 3-phosphate + NAD+ <=> Glycerone phosphate + NADH + H+ (R00842, EC 1.1.1.8). Catalysed by glycerol-3-phosphate dehydrogenase (NAD+): 101295069, 101295246, 101297558, 101306379, 101315168.
sn-Glycerol 3-phosphate <=> Glycerol. ATP + Glycerol <=> ADP + sn-Glycerol 3-phosphate (R00847, EC 2.7.1.30). Catalysed by glycerol kinase: 101314391.
sn-Glycerol 3-phosphate <=> Glycerone phosphate. sn-Glycerol 3-phosphate + FAD <=> Glycerone phosphate + FADH2 (R00848, EC 1.1.5.3). Catalysed by glycerol-3-phosphate dehydrogenase: 101312287.
2-Acetyl-1-alkyl-sn-glycero-3-phosphocholine <=> 1-Organyl-2-lyso-sn-glycero-3-phosphocholine. Acetyl-CoA + 1-Organyl-2-lyso-sn-glycero-3-phosphocholine <=> CoA + 2-Acetyl-1-alkyl-sn-glycero-3-phosphocholine (R03437, EC 2.3.1.67). Catalysed by lysophosphatidylcholine acyltransferase / lyso-PAF acetyltransferase: 101303552, 101305432; lysophospholipid acyltransferase: 101315337.
1-Organyl-2-lyso-sn-glycero-3-phosphocholine <=> 1-Radyl-2-acyl-sn-glycero-3-phosphocholine. Acyl-CoA + 1-Organyl-2-lyso-sn-glycero-3-phosphocholine <=> CoA + 1-Radyl-2-acyl-sn-glycero-3-phosphocholine (R03438, EC 2.3.1.23). Catalysed by lysophosphatidylcholine acyltransferase / lyso-PAF acetyltransferase: 101303552, 101305432.
1-Organyl-2-lyso-sn-glycero-3-phosphocholine <=> 1-Radyl-2-acyl-sn-glycero-3-phosphocholine. 1-Radyl-2-acyl-sn-glycero-3-phosphocholine + H2O <=> 1-Organyl-2-lyso-sn-glycero-3-phosphocholine + Carboxylate (R07387, EC 3.1.1.4). Catalysed by secretory phospholipase A2: 101308871; TAG lipase / steryl ester hydrolase / phospholipase A2 / LPA acyltransferase: 101298727.
1,2-Diacyl-sn-glycerol <=> Phosphatidate. ATP + 1,2-Diacyl-sn-glycerol <=> ADP + Phosphatidate (R02240, EC 2.7.1.107). Catalysed by diacylglycerol kinase (ATP): 101292602, 101295980, 101296276, 101299440.
1,2-Diacyl-3-beta-D-galactosyl-sn-glycerol <=> 1,2-Diacyl-sn-glycerol. UDP-alpha-D-galactose + 1,2-Diacyl-sn-glycerol <=> UDP + 1,2-Diacyl-3-beta-D-galactosyl-sn-glycerol (R02691, EC 2.4.1.46). Catalysed by 1,2-diacylglycerol 3-beta-galactosyltransferase: 101295108, 101304410.
1,2-Diacyl-sn-glycerol <=> Triacylglycerol. Phospholipid + 1,2-Diacyl-sn-glycerol <=> Lysophospholipid + Triacylglycerol (R05333, EC 2.3.1.158). Catalysed by phospholipid:diacylglycerol acyltransferase: 101301468, 101311410.
1,2-Diacyl-3-beta-D-galactosyl-sn-glycerol <=> Digalactosyl-diacylglycerol. 1,2-Diacyl-3-beta-D-galactosyl-sn-glycerol + UDP-alpha-D-galactose <=> Digalactosyl-diacylglycerol + UDP (R04469, EC 2.4.1.241). Catalysed by digalactosyldiacylglycerol synthase: 101296403, 101312478.
1,2-Diacyl-3-beta-D-galactosyl-sn-glycerol <=> 1,2-Diacyl-3-O-[beta-D-galactosyl-(1->6)-beta-D-galactosyl]-sn-glycerol. 2 1,2-Diacyl-3-beta-D-galactosyl-sn-glycerol <=> 1,2-Diacyl-3-O-[beta-D-galactosyl-(1->6)-beta-D-galactosyl]-sn-glycerol + 1,2-Diacyl-sn-glycerol (R04472, EC 2.4.1.184). Catalysed by galactolipid galactosyltransferase: 101296755.
